Glycine, serine and threonine metabolism in Clavibacter michiganensis subsp. sepedonicus (strain ATCC 33113 / JCM 9667)
Subsystem of Path2Models BMID000000140457, a genome-scale metabolic model of Clavibacter michiganensis subsp. sepedonicus (strain ATCC 33113 / JCM 9667). It holds 27 reactions and 31 genes.
The model assigns no subsystems; reactions are grouped by the KEGG pathway of their KEGG reaction, so a group may be only a fragment of its pathway. Arrows are two-way because the pipeline did not curate directions.

reaction | equation | compartment | EC | gene rule | PMID
L-serine hydro-lyase (adding homocysteine; L-cystathionine-forming) | H2O + L-cystathionine dizwitterion ⇌ homocysteine zwitterion + L-serine | intracellular | 4.2.1.22 | CMS_RS00645 | -
Trimethylaminoacetate:L-homosysteine S-methyltransferase | homocysteine zwitterion + betaine ⇌ N,N-dimethylglycine zwitterion + L-methionine zwitterion | intracellular | 2.1.1.5 | CMS_RS01760 or CMS_RS05825 or mmuM | -
O-phospho-L-serine phosphohydrolase | H2O + O-phospho-L-serine ⇌ L-serine + phosphate | intracellular | 3.1.3.2, 3.1.3.26, 3.1.3.3, 3.1.3.8 | serB | -
5,10-Methylenetetrahydrofolate:glycine hydroxymethyltransferase | (6R)-5,10-methylenetetrahydrofolate + H2O + glycine ⇌ L-serine + (6S)-5,6,7,8-tetrahydrofolate | intracellular | 2.1.2.1 | glyA or gcvT | -
L-serine ammonia-lyase | NH4(+) + pyruvate ⇌ L-serine | intracellular | 4.2.1.13, 4.3.1.15, 4.3.1.17, 4.3.1.19 | CMS_RS11585 or ilvA | -
L-serine hydro-lyase [adding 1-C-(indol-3-yl)glycerol 3-phosphate; L-tryptophan and glyceraldehyde-3-phosphate-forming] | H2O + D-glyceraldehyde 3-phosphate + L-tryptophan zwitterion ⇌ L-serine + (1S,2R)-1-C-(indol-3-yl)glycerol 3-phosphate(2-) | intracellular | 4.2.1.20 | trpA or trpB | -
L-serine hydro-lyase (adding hydrogen sulfide, L-cysteine-forming) | H2O + L-cysteine zwitterion ⇌ H(+) + L-serine + hydrogen sulfide | intracellular | 4.2.1.22, 4.4.1.1 | CMS_RS00645 | -
L-Serine:glyoxylate aminotransferase | L-serine + glyoxylate ⇌ glycine + 3-hydroxypyruvate | intracellular | 2.6.1.45 | glyA | -
L-Allothreonine acetaldehyde-lyase | glycine + acetaldehyde ⇌ L-allothreonine zwitterion | intracellular | 4.1.2.48, 4.1.2.49, 4.1.2.5 | CMS_RS09585 | -
sarcosine:oxygen oxidoreductase (demethylating) | H2O + sarcosine + dioxygen ⇌ hydrogen peroxide + glycine + formaldehyde | intracellular | 1.5.3.1 | CMS_RS03990 | -
sarcosine:electron-transfer flavoprotein oxidoreductase (demethylating) | H2O + Electron-transferring flavoprotein + sarcosine ⇌ a reduced electron-transfer flavoprotein + glycine + formaldehyde | intracellular | 1.5.8.3 | CMS_RS03990 | -
L-threonine acetaldehyde-lyase (glycine-forming) | glycine + acetaldehyde ⇌ L-threonine zwitterion | intracellular | 4.1.2.48, 4.1.2.5 | CMS_RS09585 | -
L-threonine ammonia-lyase (2-oxobutanoate-forming) | NH4(+) + 2-oxobutanoate ⇌ L-threonine zwitterion | intracellular | 4.3.1.19 | ilvA | -
O-phospho-L-homoserine phosphate-lyase (adding water;L-threonine-forming) | O-phosphonato-L-homoserine(2-) + H2O ⇌ L-threonine zwitterion + phosphate | intracellular | 4.2.3.1, 4.2.99.2 | thrC | -
glycine:lipoylprotein oxidoreductase (decarboxylating and acceptor-aminomethylating) | CO(2) + S(8)-aminomethyldihydrolipoylprotein ⇌ glycine + lipoylprotein | intracellular | 1.4.4.2 | gcvP | -
dihydrolipoylprotein:NAD+ oxidoreductase | H(+) + NADH(2-) + lipoylprotein ⇌ dihydrolipoylprotein + NAD(+) | intracellular | 1.8.1.4 | CMS_RS03040 or CMS_RS07200 or lpdA | -
S-aminomethyldihydrolipoylprotein:(6S)-tetrahydrofolate aminomethyltransferase (ammonia-forming) | NH4(+) + dihydrolipoylprotein + (6R)-5,10-methylenetetrahydrofolate ⇌ (6S)-5,6,7,8-tetrahydrofolate + S(8)-aminomethyldihydrolipoylprotein | intracellular | 2.1.2.10 | gcvT or glyA | -
3-Phospho-D-glycerate:NAD+ 2-oxidoreductase | H(+) + NADH(2-) + 3-phospho-hydroxypyruvate ⇌ 3-phospho-D-glycerate + NAD(+) | intracellular | 1.1.1.95 | serA | -
2-Phospho-D-glycerate 2,3-phosphomutase | 3-phospho-D-glycerate ⇌ 2-phospho-D-glycerate | intracellular | 5.4.2.1, 5.4.2.4 | CMS_RS05895 or CMS_RS09665 or CMS_RS13330 or CMS_RS13495 or CMS_RS14895 | -
ATP:(R)-glycerate 3-phosphotransferase | H(+) + 3-phospho-D-glycerate + ADP ⇌ D-glycerate + ATP | intracellular | 2.7.1.31 | CMS_RS15210 | -
L-Homoserine:NAD+ oxidoreductase | H(+) + NADH(2-) + L-aspartate 4-semialdehyde ⇌ L-homoserine zwitterion + NAD(+) | intracellular | 1.1.1.3 | CMS_RS07320 | -
ATP:L-homoserine O-phosphotransferase | H(+) + O-phosphonato-L-homoserine(2-) + ADP ⇌ ATP + L-homoserine zwitterion | intracellular | 2.7.1.39 | thrB | -
L-homoserine:NADP+ oxidoreductase | H(+) + L-aspartate 4-semialdehyde + NADPH ⇌ L-homoserine zwitterion + NADP(+) | intracellular | 1.1.1.3 | CMS_RS07320 | -
L-Aspartate-4-semialdehyde:NADP+ oxidoreductase (phosphorylating) | H(+) + 4-phosphonato-L-aspartic acid(2-) + NADPH ⇌ L-aspartate 4-semialdehyde + NADP(+) + phosphate | intracellular | 1.2.1.11 | CMS_RS00820 | -
ATP:L-aspartate 4-phosphotransferase | ATP + L-aspartate(1-) ⇌ 4-phosphonato-L-aspartic acid(2-) + ADP | intracellular | 2.7.2.4 | CMS_RS00815 | -
3-Phosphoserine:2-oxoglutarate aminotransferase | 2-oxoglutarate + O-phospho-L-serine ⇌ 3-phospho-hydroxypyruvate + L-glutamate | intracellular | 2.6.1.52 | serC | -
L-2,4-diaminobutanoate carboxy-lyase | H(+) + L-2,4-diazaniumylbutyrate ⇌ CO(2) + propane-1,3-diamine | intracellular | 4.1.1.86 | CMS_RS05605 | -